AGORA2 Corynebacterium argentoratense CNM 46305 c1: Pyruvate metabolism
Organism: Corynebacterium argentoratense CNM 46305 c1
11 reactions and 10 genes.

1. aldehyde dehydrogenase (aminoacetaldehyde, nad[c]) (AACGLYDH), EC 1.2.1.3
   Aminoacetaldehyde + Water + Nicotinamide adenine dinucleotide <-> Glycine + 2 proton + Nicotinamide adenine dinucleotide - reduced  (cytosol)
   Genes: VE31_RS07490 or VE31_RS05400

2. Acetyl-CoA:carbon-dioxide ligase (ADP-forming) (ACCOACL), EC 6.4.1.2
   Acetyl-CoA + Carboxybiotin-carboxyl-carrier protein -> Holocarboxylase (biotin covalent bound to Lys residue of apoC) + Malonyl-CoA  (cytosol)
   Genes: VE31_RS08100 and VE31_RS08100

3. 2-Oxogluterate synthase (AKGS), EC 1.2.4.2, 1.8.1.4, 2.3.1.61
   Carbon dioxide + Nicotinamide adenine dinucleotide - reduced + Succinyl-CoA -> 2-Oxoglutarate + Coenzyme A + Nicotinamide adenine dinucleotide  (cytosol)
   Genes: VE31_RS04950 or VE31_RS04950

4. alcohol dehydrogenase (glycerol) (ALCD19), EC 1.1.1.1
   D-Glyceraldehyde + proton + Nicotinamide adenine dinucleotide - reduced <-> Glycerol + Nicotinamide adenine dinucleotide  (cytosol)
   Genes: VE31_RS00745

5. Hydroxyacylglutathione Hydrolase (GLYOX), EC 3.1.2.6
   Water + (R)-S-lactoylglutathionate(1-) -> Reduced glutathione + proton + D-lactate  (cytosol)
   Genes: VE31_RS02710

6. L-Lactate dehydrogenase, irreversible (L_LACD)
   2 Ferricytochrome c + L-lactate -> 2 Ferrocytochrome C + 2 proton + Pyruvate  (cytosol)
   Genes: VE31_RS07805

7. pyruvate oxidase (POX), EC 1.2.2.2
   Water + Pyruvate + Ubiquinone-8 -> Acetate + Carbon dioxide + Ubiquinol-8  (cytosol)
   Genes: VE31_RS04340

8. acetate kinase (ACKr), EC 2.7.2.1
   Acetate + ATP <-> Acetyl phosphate + ADP  (cytosol)
   Genes: VE31_RS08325

9. phosphotransacetylase (PTAr), EC 2.3.1.8
   Acetyl-CoA + hydrogenphosphate <-> Acetyl phosphate + Coenzyme A  (cytosol)
   Genes: VE31_RS08330

10. L-Lactate dehydrogenase (ubiquinone) (L_LACD2), EC 1.1.2.3
   L-lactate + Ubiquinone-8 -> Pyruvate + Ubiquinol-8  (cytosol)
   Genes: VE31_RS07805

11. L-Lactate dehydrogenase (menaquinone) (L_LACD3), EC 1.1.2.3
   L-lactate + Menaquinone 8 -> Menaquinol 8 + Pyruvate  (cytosol)
   Genes: VE31_RS07805

Genes: VE31_RS07490, VE31_RS05400, VE31_RS08100, VE31_RS08325, VE31_RS04950, VE31_RS00745, VE31_RS02710, VE31_RS07805, VE31_RS04340, VE31_RS08330